Biosynthesis of cofactors - Mesorhizobium sp. J8 (part 1 of 2)
KEGG pathway mesj01240
Organism: Mesorhizobium sp. J8 (Prokaryotes > Bacteria > Alphaproteobacteria > Mesorhizobium)
Projected from a reference pathway through KEGG orthologs, so not all of it need apply to this organism.
Class: Pathway map

[Cobalamin biosynthesis, aerobic, uroporphyrinogen III => precorrin 2 => cobyrinate a,c-diamide (module M00925, complete in this genome)]
1) Uroporphyrinogen III => Precorrin 2. 2 S-Adenosyl-L-methionine + Uroporphyrinogen III <=> 2 S-Adenosyl-L-homocysteine + Precorrin 2 (R03194, EC 2.1.1.107). Catalysed by uroporphyrin-III C-methyltransferase / precorrin-2 dehydrogenase / sirohydrochlorin ferrochelatase: MJ8_55230; uroporphyrin-III C-methyltransferase: MJ8_41490.
2) Precorrin 2 => Precorrin 3A. S-Adenosyl-L-methionine + Precorrin 2 <=> S-Adenosyl-L-homocysteine + Precorrin 3A + H+ (R03948, EC 2.1.1.130). Catalysed by precorrin-2/cobalt-factor-2 C20-methyltransferase: MJ8_41430.
3) Precorrin 3A => Precorrin 3B. Precorrin 3A + Oxygen + NADH + H+ <=> Precorrin 3B + NAD+ + H2O (R05217, EC 1.14.13.83). Catalysed by precorrin-3B synthase: MJ8_41410.
4) Precorrin 3B => Precorrin 4. S-Adenosyl-L-methionine + Precorrin 3B <=> S-Adenosyl-L-homocysteine + Precorrin 4 (R05180, EC 2.1.1.131). Catalysed by precorrin-3B C17-methyltransferase / cobalt-factor III methyltransferase: MJ8_41440.
5) Precorrin 4 => Precorrin 5. S-Adenosyl-L-methionine + Precorrin 4 <=> S-Adenosyl-L-homocysteine + Precorrin 5 (R05181, EC 2.1.1.133). Catalysed by precorrin-4/cobalt-precorrin-4 C11-methyltransferase: MJ8_41480.
6) Precorrin 5 => Precorrin 6X. Precorrin 6X + Acetate + S-Adenosyl-L-homocysteine <=> Precorrin 5 + S-Adenosyl-L-methionine + H2O (R05219, EC 2.1.1.152). Catalysed by precorrin-6A synthase: MJ8_42060.
7) Precorrin 6X => Precorrin 6Y. Precorrin 6Y + NADP+ <=> Precorrin 6X + NADPH + H+ (R05150, EC 1.3.1.54). Catalysed by precorrin-6A/cobalt-precorrin-6A reductase: MJ8_41450.
8) Precorrin 6Y => Precorrin 8X. 2 S-Adenosyl-L-methionine + Precorrin 6Y <=> 2 S-Adenosyl-L-homocysteine + Precorrin 8X + CO2 (R05149, EC 2.1.1.132). Catalysed by precorrin-6B C5,15-methyltransferase / cobalt-precorrin-6B C5,C15-methyltransferase: MJ8_41460.
9) Precorrin 8X <=> Hydrogenobyrinate (R05177, EC 5.4.99.61). Catalysed by precorrin-8X/cobalt-precorrin-8 methylmutase: MJ8_41420.
10) Hydrogenobyrinate => Hydrogenobyrinate a,c diamide. Hydrogenobyrinate + 2 L-Glutamine + 2 ATP + 2 H2O <=> Hydrogenobyrinate a,c diamide + 2 Orthophosphate + 2 L-Glutamate + 2 ADP (R05224, EC 6.3.5.9). Catalysed by cobyrinic acid a,c-diamide synthase: MJ8_41500.
11) Hydrogenobyrinate a,c diamide => Cob(II)yrinate a,c diamide. Hydrogenobyrinate a,c diamide + Cobalt ion + ATP + H2O <=> Cob(II)yrinate a,c diamide + Orthophosphate + ADP + H+ (R05227, EC 6.6.1.2). Catalysed by cobaltochelatase CobN: MJ8_41400; cobaltochelatase CobS: MJ8_57550; cobaltochelatase CobT: MJ8_57540.

[Tetrahydrofolate biosynthesis, GTP => THF (module M00126, complete in this genome)]
1) GTP => Formamidopyrimidine nucleoside triphosphate. GTP + H2O <=> Formamidopyrimidine nucleoside triphosphate (R00428, EC 3.5.4.16). Catalysed by GTP cyclohydrolase IA: MJ8_38370.
2) Formamidopyrimidine nucleoside triphosphate => 2,5-Diaminopyrimidine nucleoside triphosphate. Formamidopyrimidine nucleoside triphosphate + H2O <=> 2,5-Diaminopyrimidine nucleoside triphosphate + Formate (R05046, EC 3.5.4.16). Catalysed by GTP cyclohydrolase IA: MJ8_38370.
3) 2,5-Diaminopyrimidine nucleoside triphosphate <=> 2,5-Diamino-6-(5'-triphosphoryl-3',4'-trihydroxy-2'-oxopentyl)-amino-4-oxopyrimidine (R05048, EC 3.5.4.16). Catalysed by GTP cyclohydrolase IA: MJ8_38370.
4) 2,5-Diamino-6-(5'-triphosphoryl-3',4'-trihydroxy-2'-oxopentyl)-amino-4-oxopyrimidine => 7,8-Dihydroneopterin 3'-triphosphate. 7,8-Dihydroneopterin 3'-triphosphate + H2O <=> 2,5-Diamino-6-(5'-triphosphoryl-3',4'-trihydroxy-2'-oxopentyl)-amino-4-oxopyrimidine (R04639, EC 3.5.4.16). Catalysed by GTP cyclohydrolase IA: MJ8_38370.
5) 7,8-Dihydroneopterin 3'-triphosphate => Dihydroneopterin phosphate. Reaction R04638. No gene is listed for this step.
6) Dihydroneopterin phosphate => 7,8-Dihydroneopterin. Reaction R04621. No gene is listed for this step.
  Alternative to steps 5-6: 7,8-Dihydroneopterin 3'-triphosphate => 7,8-Dihydroneopterin. 7,8-Dihydroneopterin 3'-triphosphate + 3 H2O <=> 7,8-Dihydroneopterin + 3 Orthophosphate (R04620, EC 3.1.3.1). Catalysed by alkaline phosphatase D: MJ8_61240.
7) 7,8-Dihydroneopterin => 6-(Hydroxymethyl)-7,8-dihydropterin. 7,8-Dihydroneopterin <=> Glycolaldehyde + 6-(Hydroxymethyl)-7,8-dihydropterin (R03504, EC 4.1.2.25). Catalysed by 7,8-dihydroneopterin aldolase/epimerase/oxygenase: MJ8_35880.
8) 6-(Hydroxymethyl)-7,8-dihydropterin => 6-Hydroxymethyl-7,8-dihydropterin diphosphate. ATP + 6-(Hydroxymethyl)-7,8-dihydropterin <=> AMP + 6-Hydroxymethyl-7,8-dihydropterin diphosphate (R03503, EC 2.7.6.3). Catalysed by 2-amino-4-hydroxy-6-hydroxymethyldihydropteridine diphosphokinase: MJ8_35870.
9) From the product of step 7: 6-(Hydroxymethyl)-7,8-dihydropterin => Dihydropteroate. 6-(Hydroxymethyl)-7,8-dihydropterin + 4-Aminobenzoate <=> Dihydropteroate + H2O (R03066, EC 2.5.1.15). Catalysed by dihydropteroate synthase: MJ8_35890.
10) From the product of step 8: 6-Hydroxymethyl-7,8-dihydropterin diphosphate => Dihydropteroate. 6-Hydroxymethyl-7,8-dihydropterin diphosphate + 4-Aminobenzoate <=> Diphosphate + Dihydropteroate (R03067, EC 2.5.1.15). Catalysed by dihydropteroate synthase: MJ8_35890.
11) Dihydropteroate => Dihydrofolate. ATP + Dihydropteroate + L-Glutamate <=> ADP + Orthophosphate + Dihydrofolate (R02237, EC 6.3.2.12, 6.3.2.17). Catalysed by dihydrofolate synthase / folylpolyglutamate synthase: MJ8_02180.
12) Dihydrofolate <=> Tetrahydrofolate. Tetrahydrofolate + NAD+ <=> Dihydrofolate + NADH + H+ (R00936, EC 1.5.1.3). Catalysed by dihydrofolate reductase: MJ8_42040. Alternatively: Tetrahydrofolate + NADP+ <=> Dihydrofolate + NADPH + H+ (R00939, EC 1.5.1.3). Catalysed by dihydrofolate reductase: MJ8_42040.

[Pyrimidine ribonucleotide biosynthesis, UMP => UDP/UTP,CDP/CTP (module M00052, complete in this genome)]
1) UMP <=> UDP. ATP + UMP <=> ADP + UDP (R00158, EC 2.7.4.22). Catalysed by uridylate kinase: MJ8_34660.
2) UDP <=> UTP. ATP + UDP <=> ADP + UTP (R00156, EC 2.7.4.6). Catalysed by nucleoside-diphosphate kinase: MJ8_22890.
3) UTP => CTP. ATP + UTP + Ammonia <=> ADP + Orthophosphate + CTP (R00571, EC 6.3.4.2). Catalysed by CTP synthase: MJ8_34430. Alternatively: ATP + UTP + L-Glutamine + H2O <=> ADP + Orthophosphate + CTP + L-Glutamate (R00573, EC 6.3.4.2). Catalysed by CTP synthase: MJ8_34430.
4) CTP <=> CDP. ATP + CDP <=> ADP + CTP (R00570, EC 2.7.4.6). Catalysed by nucleoside-diphosphate kinase: MJ8_22890.

[NAD biosynthesis, aspartate => quinolinate => NAD (module M00115, complete in this genome)]
1) L-Aspartate => Iminoaspartate. L-Aspartate + Oxygen <=> Iminoaspartate + Hydrogen peroxide (R00481, EC 1.4.3.16). Catalysed by L-aspartate oxidase: MJ8_15240.
2) Iminoaspartate => Quinolinate. Quinolinate + 2 H2O + Orthophosphate <=> Iminoaspartate + Glycerone phosphate (R04292, EC 2.5.1.72). Catalysed by quinolinate synthase: MJ8_15250.
3) Quinolinate => Nicotinate D-ribonucleotide. Nicotinate D-ribonucleotide + Diphosphate + CO2 <=> Quinolinate + 5-Phospho-alpha-D-ribose 1-diphosphate (R03348, EC 2.4.2.19). Catalysed by nicotinate-nucleotide pyrophosphorylase (carboxylating): MJ8_15230.
4) Nicotinate D-ribonucleotide => Deamino-NAD+. ATP + Nicotinate D-ribonucleotide <=> Diphosphate + Deamino-NAD+ (R03005, EC 2.7.7.18). Catalysed by nicotinate-nucleotide adenylyltransferase: MJ8_60650.
5) Deamino-NAD+ => NAD+. ATP + Deamino-NAD+ + Ammonia <=> AMP + Diphosphate + NAD+ (R00189, EC 6.3.1.5). Catalysed by NAD+ synthase: MJ8_16510, MJ8_37580.

[Pantothenate biosynthesis, valine/L-aspartate => pantothenate (module M00119, complete in this genome)]
1) L-Valine <=> 3-Methyl-2-oxobutanoic acid. L-Valine + 2-Oxoglutarate <=> 3-Methyl-2-oxobutanoic acid + L-Glutamate (R01214, EC 2.6.1.42). Catalysed by branched-chain amino acid aminotransferase: MJ8_10170, MJ8_20620, MJ8_50280.
2) 3-Methyl-2-oxobutanoic acid => 2-Dehydropantoate. 5,10-Methylenetetrahydrofolate + 3-Methyl-2-oxobutanoic acid + H2O <=> Tetrahydrofolate + 2-Dehydropantoate (R01226, EC 2.1.2.11). Catalysed by 3-methyl-2-oxobutanoate hydroxymethyltransferase: MJ8_15270, MJ8_31990, MJ8_43900.
3) 2-Dehydropantoate => (R)-Pantoate. (R)-Pantoate + NADP+ <=> 2-Dehydropantoate + NADPH + H+ (R02472, EC 1.1.1.169). Catalysed by 2-dehydropantoate 2-reductase: MJ8_01460, MJ8_01930, MJ8_18600.
4) New starting compound: L-Aspartate => beta-Alanine. L-Aspartate <=> beta-Alanine + CO2 (R00489, EC 4.1.1.11). Catalysed by aspartate 1-decarboxylase: MJ8_15170.
5) (R)-Pantoate + beta-Alanine => Pantothenate. ATP + (R)-Pantoate + beta-Alanine <=> AMP + Diphosphate + Pantothenate (R02473, EC 6.3.2.1). Catalysed by pantoate--beta-alanine ligase: MJ8_15280, MJ8_31980.

[Coenzyme A biosynthesis, pantothenate => CoA (module M00120, complete in this genome)]
1) Pantothenate => D-4'-Phosphopantothenate. ATP + Pantothenate <=> ADP + D-4'-Phosphopantothenate (R03018, EC 2.7.1.33). Catalysed by type I pantothenate kinase: MJ8_02390.
2) D-4'-Phosphopantothenate => (R)-4'-Phosphopantothenoyl-L-cysteine. CTP + D-4'-Phosphopantothenate + L-Cysteine <=> CMP + Diphosphate + (R)-4'-Phosphopantothenoyl-L-cysteine (R04231, EC 6.3.2.5). Catalysed by phosphopantothenoylcysteine decarboxylase / phosphopantothenate---cysteine ligase: MJ8_53940.
3) (R)-4'-Phosphopantothenoyl-L-cysteine => Pantetheine 4'-phosphate. (R)-4'-Phosphopantothenoyl-L-cysteine <=> Pantetheine 4'-phosphate + CO2 (R03269, EC 4.1.1.36). Catalysed by phosphopantothenoylcysteine decarboxylase / phosphopantothenate---cysteine ligase: MJ8_53940.
4) Pantetheine 4'-phosphate => Dephospho-CoA. ATP + Pantetheine 4'-phosphate <=> Diphosphate + Dephospho-CoA (R03035, EC 2.7.7.3). Catalysed by pantetheine-phosphate adenylyltransferase: MJ8_35320.
5) Dephospho-CoA => CoA. ATP + Dephospho-CoA <=> ADP + CoA (R00130, EC 2.7.1.24). Catalysed by dephospho-CoA kinase: MJ8_00040.

[Biotin biosynthesis, pimeloyl-ACP/CoA => biotin (module M00123, complete in this genome)]
1) Pimeloyl-[acyl-carrier protein] => 8-Amino-7-oxononanoate. Pimeloyl-[acyl-carrier protein] + L-Alanine <=> 8-Amino-7-oxononanoate + Acyl-carrier protein + CO2 (R10124, EC 2.3.1.47). Catalysed by 8-amino-7-oxononanoate synthase: MJ8_15210.
2) New starting compound: Pimeloyl-CoA => 8-Amino-7-oxononanoate. Pimeloyl-CoA + L-Alanine <=> 8-Amino-7-oxononanoate + CoA + CO2 (R03210, EC 2.3.1.47). Catalysed by 8-amino-7-oxononanoate synthase: MJ8_15210.
3) 8-Amino-7-oxononanoate => 7,8-Diaminononanoate. S-Adenosyl-L-methionine + 8-Amino-7-oxononanoate <=> S-Adenosyl-4-methylthio-2-oxobutanoate + 7,8-Diaminononanoate (R03231, EC 2.6.1.62). Catalysed by adenosylmethionine---8-amino-7-oxononanoate aminotransferase: adenosylmethionine-8-amino-7-o (MJ8_15190).
4) 7,8-Diaminononanoate => Dethiobiotin. ATP + 7,8-Diaminononanoate + CO2 <=> ADP + Orthophosphate + Dethiobiotin (R03182, EC 6.3.3.3). Catalysed by dethiobiotin synthetase: MJ8_15200.
5) Dethiobiotin => Biotin. Dethiobiotin + Sulfur donor + 2 S-Adenosyl-L-methionine + 2 e- + 2 H+ <=> Biotin + 2 L-Methionine + 2 5'-Deoxyadenosine (R01078, EC 2.8.1.6). Catalysed by biotin synthase: MJ8_15220.

[Molybdenum cofactor biosynthesis, GTP => molybdenum cofactor (module M00880, complete in this genome)]
1) GTP => (8S)-3',8-Cyclo-7,8-dihydroguanosine 5'-triphosphate. GTP + S-Adenosyl-L-methionine + Reduced acceptor <=> (8S)-3',8-Cyclo-7,8-dihydroguanosine 5'-triphosphate + 5'-Deoxyadenosine + L-Methionine + Acceptor (R09394, EC 4.1.99.22). Catalysed by GTP 3',8-cyclase: MJ8_34150.
2) (8S)-3',8-Cyclo-7,8-dihydroguanosine 5'-triphosphate => Precursor Z. (8S)-3',8-Cyclo-7,8-dihydroguanosine 5'-triphosphate + H2O <=> Precursor Z + Diphosphate (R11372, EC 4.6.1.17). Catalysed by cyclic pyranopterin monophosphate synthase: MJ8_34500.
3) Precursor Z => Molybdopterin. Precursor Z + 2 Thiocarboxy-[sulfur-carrier protein] <=> Molybdopterin + 2 Sulfur-carrier protein (R09395, EC 2.8.1.12). Catalysed by molybdopterin synthase catalytic subunit: MJ8_22830.
4) Molybdopterin => Adenylated molybdopterin. ATP + Molybdopterin <=> Diphosphate + Adenylated molybdopterin (R09726, EC 2.7.7.75). Catalysed by molybdopterin adenylyltransferase: MJ8_18880.
5) Adenylated molybdopterin => Molybdoenzyme molybdenum cofactor. Adenylated molybdopterin + Molybdate <=> Molybdoenzyme molybdenum cofactor + AMP + H2O (R09735, EC 2.10.1.1). Catalysed by molybdopterin molybdotransferase: MJ8_34510.

[Adenine ribonucleotide biosynthesis, IMP => ADP,ATP (module M00049, complete in this genome)]
1) IMP => N6-(1,2-Dicarboxyethyl)-AMP. GTP + IMP + L-Aspartate <=> GDP + Orthophosphate + N6-(1,2-Dicarboxyethyl)-AMP (R01135, EC 6.3.4.4). Catalysed by adenylosuccinate synthase: MJ8_59650.
2) N6-(1,2-Dicarboxyethyl)-AMP => AMP. N6-(1,2-Dicarboxyethyl)-AMP <=> Fumarate + AMP (R01083, EC 4.3.2.2). Catalysed by adenylosuccinate lyase: MJ8_36380.
3) AMP => ADP. ATP + AMP <=> 2 ADP (R00127, EC 2.7.4.3). Catalysed by adenylate kinase: MJ8_32900.
4) ADP => ATP. ATP + NDP <=> ADP + Nucleoside triphosphate (R00331, EC 2.7.4.6). Catalysed by nucleoside-diphosphate kinase: MJ8_22890.

[C1-unit interconversion, prokaryotes (module M00140, complete in this genome)]
1) Tetrahydrofolate => 5,10-Methylenetetrahydrofolate. 5,10-Methylenetetrahydrofolate + Glycine + H2O <=> Tetrahydrofolate + L-Serine (R00945, EC 2.1.2.1). Catalysed by glycine hydroxymethyltransferase: MJ8_15030, MJ8_31090.
2) 5,10-Methylenetetrahydrofolate <=> 5,10-Methenyltetrahydrofolate. 5,10-Methylenetetrahydrofolate + NADP+ <=> 5,10-Methenyltetrahydrofolate + NADPH (R01220, EC 1.5.1.5). Catalysed by methylenetetrahydrofolate dehydrogenase (NADP+) / methenyltetrahydrofolate cyclohydrolase: MJ8_11560, MJ8_12510.
3) 5,10-Methenyltetrahydrofolate <=> 10-Formyltetrahydrofolate. 5,10-Methenyltetrahydrofolate + H2O <=> 10-Formyltetrahydrofolate + H+ (R01655, EC 3.5.4.9). Catalysed by methylenetetrahydrofolate dehydrogenase (NADP+) / methenyltetrahydrofolate cyclohydrolase: MJ8_11560, MJ8_12510.
4) 10-Formyltetrahydrofolate => Tetrahydrofolate. Tetrahydrofolate + Formate + ATP <=> ADP + Orthophosphate + 10-Formyltetrahydrofolate (R00943, EC 6.3.4.3). Catalysed by formate--tetrahydrofolate ligase: MJ8_51050.

[Lipoic acid biosynthesis, plants and bacteria, octanoyl-ACP => dihydrolipoyl-E2/H (module M00881, complete in this genome)]
1) Octanoyl-[acp] => [Lipoyl-carrier protein E2]-N6-octanoyl-L-lysine. Octanoyl-[acp] + Lipoyl-carrier protein E2 <=> [Lipoyl-carrier protein E2]-N6-octanoyl-L-lysine + Acyl-carrier protein (R12427, EC 2.3.1.181). Catalysed by lipoyl(octanoyl) transferase: MJ8_41120.
2) [Lipoyl-carrier protein E2]-N6-octanoyl-L-lysine => Enzyme N6-(dihydrolipoyl)lysine. [Lipoyl-carrier protein E2]-N6-octanoyl-L-lysine + [Fe-S] cluster scaffold protein carrying a [4Fe-4S]2+ cluster + 2 S-Adenosyl-L-methionine + 2 Reduced [2Fe-2S] ferredoxin + 8 H+ <=> Enzyme N6-(dihydrolipoyl)lysine + [Fe-S] cluster scaffold protein + 2 Hydrogen sulfide + 4 Fe2+ + 2 L-Methionine + 2 5'-Deoxyadenosine + 2 Oxidized [2Fe-2S] ferredoxin (R12423, EC 2.8.1.8). Catalysed by lipoyl synthase: MJ8_33420.
3) From the substrate of step 1: Octanoyl-[acp] => [Glycine cleavage system H]-N6-octanoyl-L-lysine. Octanoyl-[acp] + Glycine cleavage system H <=> [Glycine cleavage system H]-N6-octanoyl-L-lysine + Acyl-carrier protein (R12428, EC 2.3.1.181). Catalysed by lipoyl(octanoyl) transferase: MJ8_41120.
4) [Glycine cleavage system H]-N6-octanoyl-L-lysine => Dihydrolipoylprotein. [Glycine cleavage system H]-N6-octanoyl-L-lysine + [Fe-S] cluster scaffold protein carrying a [4Fe-4S]2+ cluster + 2 S-Adenosyl-L-methionine + 2 Reduced [2Fe-2S] ferredoxin + 8 H+ <=> Dihydrolipoylprotein + [Fe-S] cluster scaffold protein + 2 Hydrogen sulfide + 4 Fe2+ + 2 L-Methionine + 2 5'-Deoxyadenosine + 2 Oxidized [2Fe-2S] ferredoxin (R12424, EC 2.8.1.8). Catalysed by lipoyl synthase: MJ8_33420.

[Glutathione biosynthesis, glutamate => glutathione (module M00118, complete in this genome)]
1) L-Glutamate => gamma-L-Glutamyl-L-cysteine. ATP + L-Glutamate + L-Cysteine <=> ADP + Orthophosphate + gamma-L-Glutamyl-L-cysteine (R00894, EC 6.3.2.2). Catalysed by glutamate---cysteine ligase: MJ8_12390.
2) gamma-L-Glutamyl-L-cysteine => Glutathione. ATP + gamma-L-Glutamyl-L-cysteine + Glycine <=> ADP + Orthophosphate + Glutathione (R00497, EC 6.3.2.3). Catalysed by glutathione synthase: MJ8_00960.

[Cobalamin biosynthesis, anaerobic, uroporphyrinogen III => sirohydrochlorin => cobyrinate a,c-diamide (module M00924, partly present)]
1) Uroporphyrinogen III => Precorrin 2. Reaction R03194 (MJ8_55230, MJ8_41490), as in step 1 of module M00925.
2) Precorrin 2 => Sirohydrochlorin. Precorrin 2 + NAD+ <=> Sirohydrochlorin + NADH + H+ (R03947, EC 1.3.1.76). Catalysed by uroporphyrin-III C-methyltransferase / precorrin-2 dehydrogenase / sirohydrochlorin ferrochelatase: MJ8_55230.
3) Sirohydrochlorin => Cobalt-sirohydrochlorin. Reaction R05807. No gene is listed for this step.
4) Cobalt-sirohydrochlorin => Cobalt-factor III. Cobalt-sirohydrochlorin + S-Adenosyl-L-methionine <=> Cobalt-factor III + S-Adenosyl-L-homocysteine (R05808, EC 2.1.1.151). Catalysed by precorrin-2/cobalt-factor-2 C20-methyltransferase: MJ8_41430.
5) Cobalt-factor III => Cobalt-precorrin 4. S-Adenosyl-L-methionine + Cobalt-factor III + Reduced acceptor <=> S-Adenosyl-L-homocysteine + Cobalt-precorrin 4 + Acceptor (R11580, EC 2.1.1.272). Catalysed by precorrin-3B C17-methyltransferase / cobalt-factor III methyltransferase: MJ8_41440.
6) Cobalt-precorrin 4 => Cobalt-precorrin 5A. Cobalt-precorrin 4 + S-Adenosyl-L-methionine <=> Cobalt-precorrin 5A + S-Adenosyl-L-homocysteine (R05810, EC 2.1.1.271). Catalysed by precorrin-4/cobalt-precorrin-4 C11-methyltransferase: MJ8_41480.
7) Cobalt-precorrin 5A => Cobalt-precorrin 5B. Cobalt-precorrin 5A + H2O <=> Cobalt-precorrin 5B + Acetaldehyde (R07772, EC 3.7.1.12). Catalysed by cobalt-precorrin 5A hydrolase: MJ8_41470.
8) Cobalt-precorrin 5B => Cobalt-precorrin 6. Reaction R07773. No gene is listed for this step.
9) Cobalt-precorrin 6 => Cobalt-dihydro-precorrin 6. Cobalt-precorrin 6 + NADH + H+ <=> Cobalt-dihydro-precorrin 6 + NAD+ (R05812, EC 1.3.1.106). Catalysed by precorrin-6A/cobalt-precorrin-6A reductase: MJ8_41450.
10) Cobalt-dihydro-precorrin 6 => Cobalt-precorrin 7. Cobalt-dihydro-precorrin 6 + S-Adenosyl-L-methionine <=> Cobalt-precorrin 7 + S-Adenosyl-L-homocysteine + CO2 (R07774, EC 2.1.1.196). Catalysed by precorrin-6B C5,15-methyltransferase / cobalt-precorrin-6B C5,C15-methyltransferase: MJ8_41460.
11) Cobalt-precorrin 7 => Cobalt-precorrin 8. Cobalt-precorrin 7 + S-Adenosyl-L-methionine <=> Cobalt-precorrin 8 + S-Adenosyl-L-homocysteine (R07775, EC 2.1.1.289). Catalysed by precorrin-6B C5,15-methyltransferase / cobalt-precorrin-6B C5,C15-methyltransferase: MJ8_41460.
12) Cobalt-precorrin 8 <=> Cobyrinate (R05814, EC 5.4.99.60). Catalysed by precorrin-8X/cobalt-precorrin-8 methylmutase: MJ8_41420.
13) Cobyrinate => Cob(II)yrinate a,c diamide. Cobyrinate + 2 L-Glutamine + 2 ATP + 2 H2O <=> Cob(II)yrinate a,c diamide + 2 L-Glutamate + 2 ADP + 2 Orthophosphate (R05815, EC 6.3.5.11). Catalysed by cobyrinic acid a,c-diamide synthase: MJ8_41500.

[Heme biosynthesis, plants and bacteria, glutamate => heme (module M00121, partly present)]
1) L-Glutamate => L-Glutamyl-tRNA(Glu). tRNA(Glu) + L-Glutamate + ATP <=> L-Glutamyl-tRNA(Glu) + Diphosphate + AMP (R05578, EC 6.1.1.17). Catalysed by glutamyl-tRNA synthetase: MJ8_34540, MJ8_36060.
2) L-Glutamyl-tRNA(Glu) => (S)-4-Amino-5-oxopentanoate. Reaction R04109. No gene is listed for this step.
3) (S)-4-Amino-5-oxopentanoate => 5-Aminolevulinate. 5-Aminolevulinate <=> (S)-4-Amino-5-oxopentanoate (R02272, EC 5.4.3.8). Catalysed by glutamate-1-semialdehyde 2,1-aminomutase: MJ8_04470, MJ8_10950, MJ8_24950, MJ8_45590.
4) 5-Aminolevulinate => Porphobilinogen. 2 5-Aminolevulinate <=> Porphobilinogen + 2 H2O (R00036, EC 4.2.1.24). Catalysed by porphobilinogen synthase: MJ8_30930.
5) Porphobilinogen => Hydroxymethylbilane. 4 Porphobilinogen + H2O <=> Hydroxymethylbilane + 4 Ammonia (R00084, EC 2.5.1.61). Catalysed by hydroxymethylbilane synthase: MJ8_62070.
6) Hydroxymethylbilane => Uroporphyrinogen III. Hydroxymethylbilane <=> Uroporphyrinogen III + H2O (R03165, EC 4.2.1.75). Catalysed by uroporphyrinogen-III synthase: MJ8_62060.
7) Uroporphyrinogen III => Coproporphyrinogen III. Uroporphyrinogen III <=> Coproporphyrinogen III + 4 CO2 (R03197, EC 4.1.1.37). Catalysed by uroporphyrinogen decarboxylase: MJ8_63840.
8) Coproporphyrinogen III => Protoporphyrinogen IX. Coproporphyrinogen III + Oxygen <=> Protoporphyrinogen IX + 2 CO2 + 2 H2O (R03220, EC 1.3.3.3). Catalysed by coproporphyrinogen III oxidase: MJ8_50730. Alternatively: Coproporphyrinogen III + 2 S-Adenosyl-L-methionine <=> Protoporphyrinogen IX + 2 CO2 + 2 L-Methionine + 2 5'-Deoxyadenosine (R06895, EC 1.3.98.3). Catalysed by oxygen-independent coproporphyrinogen III oxidase: MJ8_15130, MJ8_15360, MJ8_46340.
9) Protoporphyrinogen IX => Protoporphyrin. Protoporphyrinogen IX + 3 Acceptor <=> Protoporphyrin + 3 Reduced acceptor (R12605, EC 1.3.99.-). Catalysed by protoporphyrinogen IX oxidase: MJ8_63830.
10) Protoporphyrin => Heme. Protoporphyrin + Fe2+ <=> Heme + 2 H+ (R00310, EC 4.98.1.1). Catalysed by protoporphyrin/coproporphyrin ferrochelatase: MJ8_53200.

[Cobalamin biosynthesis, cobyrinate a,c-diamide => cobalamin (module M00122, partly present)]
1) Cob(II)yrinate a,c diamide => Adenosyl cobyrinate a,c diamide. 2 ATP + 2 Cob(II)yrinate a,c diamide + [Reduced NADPH---hemoprotein reductase] <=> 2 Triphosphate + 2 Adenosyl cobyrinate a,c diamide + [Oxidized NADPH---hemoprotein reductase] (R12184, EC 2.5.1.17). Catalysed by cob(I)alamin adenosyltransferase: MJ8_56940; cob(I)alamin adenosyltransferase: MJ8_40960.
2) Adenosyl cobyrinate a,c diamide => Adenosyl cobyrinate hexaamide. Adenosyl cobyrinate a,c diamide + 4 L-Glutamine + 4 ATP + 4 H2O <=> Adenosyl cobyrinate hexaamide + 4 L-Glutamate + 4 Orthophosphate + 4 ADP (R05225, EC 6.3.5.10). Catalysed by adenosylcobyric acid synthase: MJ8_40070.
3) Adenosyl cobyrinate hexaamide => Adenosyl cobinamide. ATP + Adenosyl cobyrinate hexaamide + (R)-1-Aminopropan-2-ol <=> ADP + Orthophosphate + Adenosyl cobinamide (R07302, EC 6.3.1.10). Catalysed by cobalamin biosynthesis protein CobC: MJ8_40940; adenosylcobinamide-phosphate synthase: MJ8_40950.
4) Adenosyl cobinamide => Adenosyl cobinamide phosphate. Adenosyl cobinamide + ATP <=> Adenosyl cobinamide phosphate + ADP (R05221, EC 2.7.1.156). Catalysed by adenosylcobinamide kinase / adenosylcobinamide-phosphate guanylyltransferase: MJ8_40970. Alternatively: Adenosyl cobinamide + GTP <=> Adenosyl cobinamide phosphate + GDP (R06558, EC 2.7.1.156). Catalysed by adenosylcobinamide kinase / adenosylcobinamide-phosphate guanylyltransferase: MJ8_40970.
  Alternative to steps 3-4: Adenosyl cobyrinate hexaamide => Adenosyl cobinamide phosphate. Adenosyl cobyrinate hexaamide + D-1-Aminopropan-2-ol O-phosphate + ATP <=> Adenosyl cobinamide phosphate + ADP + Orthophosphate (R06529, EC 6.3.1.10). Catalysed by cobalamin biosynthesis protein CobC: MJ8_40940; adenosylcobinamide-phosphate synthase: MJ8_40950.
